Degradation of aromatic compounds - Bifidobacterium adolescentis BBMN23
KEGG pathway bado01220
Organism: Bifidobacterium adolescentis BBMN23 (Prokaryotes > Bacteria > Actinomycetota > Bifidobacterium)
Genes are placed on KEGG's reference pathway by orthology. The organism may not use every step.
Only part of this genome's gene assignments is listed here.
Class: Pathway map

Reactions:
Acetaldehyde => Acetyl-CoA. Acetaldehyde + CoA + NAD+ <=> Acetyl-CoA + NADH + H+ (R00228, EC 1.2.1.10). Catalysed by acetaldehyde dehydrogenase / alcohol dehydrogenase: BBMN23_0348.
2-Carboxy-2,5-dihydro-5-oxofuran-2-acetate => 2-Oxo-2,3-dihydrofuran-5-acetate. 2-Carboxy-2,5-dihydro-5-oxofuran-2-acetate <=> 2-Oxo-2,3-dihydrofuran-5-acetate + CO2 (R03470, EC 4.1.1.44). Catalysed by 4-carboxymuconolactone decarboxylase: BBMN23_0990.
1-Hydroxymethylnaphthalene => 1-Naphthaldehyde. 1-Hydroxymethylnaphthalene + NAD+ <=> 1-Naphthaldehyde + NADH + H+ (R06917, EC 1.1.1.1). Catalysed by acetaldehyde dehydrogenase / alcohol dehydrogenase: BBMN23_0348.
(2-Naphthyl)methanol => 2-Naphthaldehyde. (2-Naphthyl)methanol + NAD+ <=> 2-Naphthaldehyde + NADH + H+ (R06927, EC 1.1.1.1). Catalysed by acetaldehyde dehydrogenase / alcohol dehydrogenase: BBMN23_0348.
